tRNA processing in an organism or community that the file does not name
Subsystem of output_orthofinder_from_IAI1 (PaulineGHG/aucomana), a genome-scale metabolic model of an organism or community that the file does not name. It holds 8 reactions and 5 genes.

reaction | equation | compartment | EC | gene rule | PMID
RXN0-4222: ribonuclease II | a tRNA precursor with a 5' extension and a long 3' trailer + H2O -> a tRNA precursor with a 5' extension + a ribonucleoside 5'-monophosphate | cytosol | - | (EcHS_A2414) or (EcHS_A1399) | -
RXN0-6480: protein C5 component of RNase P | a tRNA precursor with a 5' extension + H2O -> an uncharged tRNA + a tRNA fragment | cytosol | - | EcHS_A3917 | -
RXN0-6479: ribonuclease II | a tRNA precursor with a 5' extension and a long 3' trailer + H2O -> a tRNA precursor with a 5' extension and a short 3' extension + a nucleoside 5'-monophosphate | cytosol | - | EcHS_A1399 | -
3.1.26.5-RXN: protein C5 component of RNase P | a tRNA precursor with a 5' extension and a short 3' extension + H2O -> a tRNA precursor with a short 3' extension + a tRNA fragment | cytosol | - | EcHS_A3917 | -
RXN0-6482: ribonuclease PH | a tRNA precursor with a short 3' extension + phosphate -> an uncharged tRNA + a ribonucleoside diphosphate | cytosol | - | EcHS_A3852 | -
RXN0-6484: ribonuclease D | a tRNA precursor with a short 3' extension -> an uncharged tRNA + a nucleoside 5'-monophosphate | cytosol | - | EcHS_A1892 | -
RXN0-6481: ribonuclease PH | a tRNA precursor with a 5' extension and a short 3' extension + phosphate -> a tRNA precursor with a 5' extension + a ribonucleoside diphosphate | cytosol | - | EcHS_A3852 | -
RXN0-6483: ribonuclease D | a tRNA precursor with a 5' extension and a short 3' extension -> a tRNA precursor with a 5' extension + a ribonucleoside 5'-monophosphate | cytosol | - | EcHS_A1892 | -

Genes: EcHS_A3917, EcHS_A2414, EcHS_A1399, EcHS_A3852, EcHS_A1892